Fructose and mannose metabolism in an organism or community that the file does not name
Subsystem of iEde2091 (ssbio/E_dermatitidis_model), a genome-scale metabolic model of an organism or community that the file does not name. It holds 10 reactions.
The model file names no subsystems; reactions are grouped by the subsystem or pathway that their identifiers have in BiGG, VMH, KEGG or MetaCyc, so a group may be only a fragment of its pathway.

1. D-Mannitol:NAD+ 2-oxidoreductase (R01207__c)
   N-Acetyl-D-mannosamine ⇌ N-Acetyl-D-glucosamine  (cytosol)

2. D-Mannose 6-phosphate 1,6-phosphomutase (R01818__c)
   D-mannose-6-phosphate ⇌ D-Mannose1-phosphate  (cytosol)

3. GTP:alpha-D-mannose-1-phosphate guanylyltransferase (R00885__c)
   GTP + D-Mannose1-phosphate → PPi + GDP-mannose  (cytosol)

4. D-Mannose ketol-isomerase (R00877__c)
   GDP-mannose → D-Fructose  (cytosol)

5. D-Glucitol:NAD+ 2-oxidoreductase (R00875__c)
   NAD + Sorbitol ⇌ H+ + NADH + D-Fructose  (cytosol)

6. R00887 (R00887__c)
   GDP-mannose ⇌ GDP + Mannan  (cytosol)

7. D-mannose-6-phosphate aldose-ketose-isomerase (R01819__c)
   D-mannose-6-phosphate ⇌ 6-O-phosphonato-beta-D-fructofuranose  (cytosol)

8. L-Fuculose-1-phosphate lactaldehyde-lyase (R02262__c)
   L-Fuculose1-phosphate ⇌ Glycerone-phosphate + L-Lactaldehyde  (cytosol)

9. Allose 6-phosphate isomerase (R09030__c)
   D-Allose 6-phosphate ⇌ Allulose 6-phosphate  (cytosol)

10. D-Sorbitol:(acceptor) 1-oxidoreductase (R02925__c)
   FADH2 + L-Sorbose → FAD + Sorbitol  (cytosol)